Phenylalanine metabolism in an organism or community that the file does not name
Subsystem of KEGGModel (opencobra/cobratoolbox), a genome-scale metabolic model of an organism or community that the file does not name. It holds 77 reactions.
The model file names no subsystems; reactions are grouped by the subsystem or pathway that their identifiers have in BiGG, VMH, KEGG or MetaCyc, so a group may be only a fragment of its pathway.

1. acetaldehyde:NAD+ oxidoreductase (CoA-acetylating) (R00228)
   NAD+ + Acetaldehyde + CoA <-> H+ + NADH + Acetyl-CoA  (cytosol)

2. Acetyl-CoA:L-phenylalanine N-acetyltransferase (R00693)
   Acetyl-CoA + L-Phenylalanine <-> CoA + N-Acetyl-L-phenylalanine  (cytosol)

3. Succinyl-CoA:acetyl-CoA C-acyltransferase (R00829)
   Acetyl-CoA + Succinyl-CoA <-> CoA + 3-Oxoadipyl-CoA  (cytosol)

4. (S)-3-hydroxyacyl-CoA:NAD+ oxidoreductase (R06941)
   NAD+ + (3S)-3-Hydroxyadipyl-CoA <-> H+ + NADH + 3-Oxoadipyl-CoA  (cytosol)

5. Acetyl-CoA:D-amino-acid N-acetyltransferase (R03903)
   Acetyl-CoA + D-Phenylalanine <-> CoA + N-Acetyl-D-phenylalanine  (cytosol)

6. 3-hydroxy-3-(4-hydroxy-3-methoxyphenyl)propionyl-CoA:vanillin lyase (R05773)
   4-Hydroxy-3-methoxyphenyl-beta-hydroxypropionyl-CoA <-> Vanillin + Acetyl-CoA  (cytosol)

7. rxn12107 (R08461)
   Vanillin + 4-Aminobutanoate <-> Succinic semialdehyde + Vanillylamine  (cytosol)

8. R09091
   Vanillylamine + (E)-8-methyl-6-nonenoate <-> Capsaicin  (cytosol)

9. L-Phenylalanine racemase (ATP-hydrolysing) (R00686)
   H2O + ATP C10H12N5O13P3 + L-Phenylalanine <-> Diphosphate + AMP C10H12N5O7P + D-Phenylalanine  (cytosol)

10. D-phenylalanine:(acceptor) oxidoreductase (deaminating) (R01374)
   H2O + A + D-Phenylalanine <-> NH3 + AH2 + Phenylpyruvate  (cytosol)

11. Phenethylamine:(acceptor) oxidoreductase (deaminating) (R02612)
   H2O + A + Phenethylamine <-> NH3 + AH2 + Phenylacetaldehyde  (cytosol)

12. Phenylpyruvate carboxy-lyase (R01377)
   Phenylpyruvate <-> CO2 + Phenylacetaldehyde  (cytosol)

13. Phenylacetaldehyde:NAD+ oxidoreductase (R02536)
   H2O + NAD+ + Phenylacetaldehyde <-> H+ + NADH + pac  (cytosol)

14. Aldehyde:NADP+ oxidoreductase (R02537)
   H2O + NADP+ + Phenylacetaldehyde <-> H+ + NADPH + pac  (cytosol)

15. Phenylacetate:CoA ligase (R02539)
   ATP C10H12N5O13P3 + CoA + pac <-> Diphosphate + AMP C10H12N5O7P + Phenylacetyl-CoA  (cytosol)

16. Phenylacetyl-CoA:L-glutamine alpha-N-phenylacetyltransferase (R02576)
   L-Glutamine + Phenylacetyl-CoA <-> CoA + alpha-N-Phenylacetyl-L-glutamine  (cytosol)

17. rxn04073 (R05841)
   gly + Phenylacetyl-CoA <-> CoA + Phenylacetylglycine  (cytosol)

18. phenylacetyl-CoA:quinone oxidoreductase (R07222)
   H2O + 2 Chinone + Phenylacetyl-CoA <-> 2 hqn + Phenylglyoxylyl-CoA  (cytosol)

19. phenylglyoxylyl-CoA hydrolase (R07294)
   H2O + Phenylglyoxylyl-CoA <-> CoA + Benzoylformate  (cytosol)

20. Phenylglyoxylate:NAD+ oxidoreductase (R02450)
   NAD+ + CoA + Benzoylformate <-> CO2 + H+ + NADH + Benzoyl-CoA  (cytosol)

21. Benzoyl-CoA:glycine N-benzoyltransferase (R02452)
   gly + Benzoyl-CoA <-> CoA + Hippurate  (cytosol)

22. N-Benzoylglycine amidohydrolase (R01424)
   H2O + Hippurate <-> gly + Benzoate  (cytosol)

23. rxn01039 (R01426)
   H+ + NADH + ac + Benzoate <-> 2 H2O + NAD+ + Trans-Cinnamate  (cytosol)

24. L-Phenylalanine ammonia-lyase (R00697)
   L-Phenylalanine <-> NH3 + Trans-Cinnamate  (cytosol)

25. Phenylpropanoate:NAD+ delta2-oxidoreductase (R02252)
   NAD+ + pppn <-> H+ + NADH + Trans-Cinnamate  (cytosol)

26. trans-Cinnamate,NADPH:oxygen oxidoreductase (2-hydroxylating) (R02254)
   O2 + H+ + NADPH + Trans-Cinnamate <-> H2O + NADP+ + trans-2-Hydroxycinnamate  (cytosol)

27. 3-(2-Hydroxyphenyl)propanoate:NAD+ oxidoreductase (R03709)
   NAD+ + Melilotate <-> H+ + NADH + trans-2-Hydroxycinnamate  (cytosol)

28. rxn04596 (R06781)
   Trans-Cinnamate <-> 3-Coumaric acid  (cytosol)

29. 3-hydroxycinnamate hydroxylase (R06787)
   O2 + H+ + NADH + 3-Coumaric acid <-> H2O + NAD+ + 2,3-dihydroxicinnamic acid  (cytosol)

30. 2,3-dihydroxycinnamate dehydrogenase (R06785)
   NAD+ + Cis-3-(3-carboxyethenyl)-3,5-cyclohexadiene-1,2-diol <-> H+ + NADH + 2,3-dihydroxicinnamic acid  (cytosol)

31. 2,3-dihydroxycinnamate 1,2-dioxygenase (R06788)
   O2 + 2,3-dihydroxicinnamic acid <-> 2-hydroxy-6-ketononatrienedioate  (cytosol)

32. 2-hydroxy-6-ketononotrienedioate hydrolase (R06789)
   H2O + 2-hydroxy-6-ketononatrienedioate <-> fum + 2-Oxopent-4-enoate  (cytosol)

33. 2-oxopent-4-enoate hydratase (R02601)
   H2O + 2-Oxopent-4-enoate <-> 4-Hydroxy-2-oxopentanoate  (cytosol)

34. 4-hydroxy-2-oxopentanoate pyruvate-lyase (R00750)
   pyr + Acetaldehyde <-> 4-Hydroxy-2-oxopentanoate  (cytosol)

35. 2-hydroxy-6-ketonona-2,4-dienedioic acid hydrolase (R02603)
   succ + 2-Oxopent-4-enoate <-> H2O + 2-Hydroxy-6-oxonona-2,4-diene-1,9-dioate  (cytosol)

36. 2,3-dihydroxypheylpropionate 1,2-dioxygenase (R04376)
   O2 + 3-(2,3-Dihydroxyphenyl)propanoate <-> 2-Hydroxy-6-oxonona-2,4-diene-1,9-dioate  (cytosol)

37. trans-Cinnamate,NADH:oxygen oxidoreductase (2,3-hydroxylating) (R06783)
   O2 + H+ + NADH + Trans-Cinnamate <-> NAD+ + Cis-3-(3-carboxyethenyl)-3,5-cyclohexadiene-1,2-diol  (cytosol)

38. benzoate,NADPH:oxygen oxidoreductase (2-hydroxylating) (R08838)
   O2 + NADPH + Benzoate <-> H2O + NADP+ + SALC  (cytosol)

39. R09088
   pyr + Benzoate <-> CO2 + Pyruvophenone  (cytosol)

40. R09089
   Pyruvophenone <-> Cathinone  (cytosol)

41. rxn12109 (R08464)
   Cathinone <-> Cathine  (cytosol)

42. rxn12110 (R08465)
   amet + Cathine <-> S-Adenosyl-L-homocysteine + (+)-Pseudoephedrine  (cytosol)

43. S-Adenosyl-L-methionine:caffeoyl-CoA 3-O-methyltransferase (R01942)
   amet + Caffeoyl-CoA <-> S-Adenosyl-L-homocysteine + Feruloyl-CoA  (cytosol)

44. trans-feruloyl-CoA hydro-lyase (R05772)
   H2O + Feruloyl-CoA <-> 4-Hydroxy-3-methoxyphenyl-beta-hydroxypropionyl-CoA  (cytosol)

45. rxn12112 (R08467)
   amet + (-)-Norephedrine <-> S-Adenosyl-L-homocysteine + Ephedrine  (cytosol)

46. (-)-Ephedrine:NAD+ 2-oxidoreductase (R03614)
   NAD+ + Ephedrine <-> H+ + NADH + (R)-2-Methylimino-1-phenylpropan-1-ol  (cytosol)

47. rxn12111 (R08466)
   Cathinone <-> (-)-Norephedrine  (cytosol)

48. 2-phenylacetamide amidohydrolase (R02540)
   H2O + 2-Phenylacetamide <-> NH3 + pac  (cytosol)

49. rxn03783 (R05487)
   O2 + H+ + NADH + pac <-> H2O + NAD+ + 2-Hydroxyphenylacetate  (cytosol)

50. Phenylpyruvate:oxygen oxidoreductase (hydroxylating,decarboxylating) (R01372)
   O2 + Phenylpyruvate <-> CO2 + 2-Hydroxyphenylacetate  (cytosol)

51. rxn03404 (R05001)
   2-Hydroxyphenylacetate <-> 2,6-Dihydroxyphenylacetate  (cytosol)

52. rxn04605 (R06790)
   pac <-> 4-Hydroxyphenylacetate  (cytosol)

53. rxn04606 (R06791)
   pac <-> 3-Hydroxyphenylacetate  (cytosol)

54. Phenylethylalcohol:NAD+ oxidoreductase (R02611)
   NAD+ + 2-phenylethanol <-> H+ + NADH + Phenylacetaldehyde  (cytosol)

55. Phenethylamine:oxygen oxidoreductase (deaminating) (R02613)
   H2O + O2 + Phenethylamine <-> NH3 + h2o2 + Phenylacetaldehyde  (cytosol)

56. L-phenylalanine:NAD+ oxidoreductase (deaminating) (R00688)
   H2O + NAD+ + L-Phenylalanine <-> NH3 + H+ + NADH + Phenylpyruvate  (cytosol)

57. L-Phenylalanine:oxygen oxidoreductase (deaminating) (R00689)
   H2O + O2 + L-Phenylalanine <-> NH3 + h2o2 + Phenylpyruvate  (cytosol)

58. L-Phenylalanine(L-histidine):pyruvate aminotransferase (R00692)
   pyr + L-Phenylalanine <-> L-Alanine + Phenylpyruvate  (cytosol)

59. L-Phenylalanine:2-oxoglutarate aminotransferase (R00694)
   akg + L-Phenylalanine <-> glu-L + Phenylpyruvate  (cytosol)

60. Phenyllactate:NAD+ oxidoreductase (R01370)
   NAD+ + PLCT <-> H+ + NADH + Phenylpyruvate  (cytosol)

61. Phenyllactate:NADP+ oxidoreductase (R01371)
   NADP+ + PLCT <-> H+ + NADPH + Phenylpyruvate  (cytosol)

62. Phenylpyruvate keto-enol-isomerase (R01378)
   Phenylpyruvate <-> enol-Phenylpyruvate  (cytosol)

63. D-Phenylalanine:2-oxoglutarate aminotransferase (R01582)
   akg + D-Phenylalanine <-> glu-D + Phenylpyruvate  (cytosol)

64. L-Phenylalanine:oxygen 2-oxidoreductase (decarboxylating) (R00690)
   O2 + L-Phenylalanine <-> H2O + CO2 + 2-Phenylacetamide  (cytosol)

65. L-Phenylalanine:oxygen 2-oxidoreductase (decarboxylating) (R00698)
   O2 + L-Phenylalanine <-> CO2 + 2-Phenylacetamide  (cytosol)

66. L-Phenylalanine carboxy-lyase (R00699)
   L-Phenylalanine <-> CO2 + Phenethylamine  (cytosol)

67. rxn00970 (R01308)
   H+ + NADH + ac + 4hbz <-> 2 H2O + NAD+ + 4-Coumarate  (cytosol)

68. L-Phenylalanine,tetrahydrobiopterin:oxygen oxidoreductase (R01795)
   O2 + L-Phenylalanine + Tetrahydrobiopterin <-> H2O + L-Tyrosine + 6,7-Dihydrobiopterin  (cytosol)

69. 3-(2-hydroxyphenyl)propanoate,NADH2:oxygen (R03369)
   O2 + H+ + NADH + Melilotate <-> H2O + NAD+ + 3-(2,3-Dihydroxyphenyl)propanoate  (cytosol)

70. 2,3-dihydroxyphenylpropionate dehydrogenase (R06784)
   NAD+ + cis-3-(3-carboxyethyl)-3,5-cyclohexadiene-1,2-diol <-> H+ + NADH + 3-(2,3-Dihydroxyphenyl)propanoate  (cytosol)

71. 3-(3-hydroxy-phenyl)propionate hydroxylase (R06786)
   O2 + H+ + NADH + 3-(3-hydroxy-phenyl)propionate <-> H2O + NAD+ + 3-(2,3-Dihydroxyphenyl)propanoate  (cytosol)

72. rxn03350 (R04899)
   Melilotate <-> pppn  (cytosol)

73. rxn04595 (R06780)
   pppn <-> 3-(3-hydroxy-phenyl)propionate  (cytosol)

74. 3-phenylpropanoate,NADH:oxygen oxidoreductase (2,3-hydroxylating) (R06782)
   O2 + H+ + NADH + pppn <-> NAD+ + cis-3-(3-carboxyethyl)-3,5-cyclohexadiene-1,2-diol  (cytosol)

75. (3S)-3-hydroxyacyl-CoA hydro-lyase (R06942)
   H2O + 2,3-dehydroadipyl-CoA <-> (3S)-3-Hydroxyadipyl-CoA  (cytosol)

76. p-coumaroyl-CoA:caffeoyl-CoA 3-hydroxylase (R07436)
   P coumaroyl CoA C30H38N7O18P3S1 <-> Caffeoyl-CoA  (cytosol)

77. R09090
   3 Malonyl CoA C24H33N7O19P3S + Isobutyryl-CoA <-> (E)-8-methyl-6-nonenoate  (cytosol)